One subsystem of Lactobacillus_apis_Hma11GF (mSoraya/microbial_interactions), a genome-scale metabolic model of Lactobacillus apis: 7 reactions and 5 genes.
The model file names no subsystems; reactions are grouped by the subsystem or pathway that their identifiers have in BiGG, VMH, KEGG or MetaCyc, so a group may be only a fragment of its pathway.

1. Arabinose reductase, EC 1.1.1.2, 1.1.1.21
   L-Arabinose + H+ + NADPH <=> NADP+ + L Arabinitol  (cytosol)
   Genes: WP_046305792.1

2. Beta glucosidase  cellobiose, EC 3.2.1.21, 3.2.1.74
   H2O + Cellobiose => 2 D-Glucose  (extracellular space)
   Genes: WP_046308180.1

3. Beta glucosidase  methyl alpha D glucoside, EC 3.2.1.21
   H2O + Alpha Methyl D glucoside => D-Glucose + Methanol  (extracellular space)
   Genes: WP_046308180.1

4. Beta glucosidase, EC 3.2.1.21
   H2O + Beta Methylglucoside => D-Glucose + Methanol  (extracellular space)
   Genes: WP_046308180.1

5. Glyoxalate carboligase, EC 4.1.1.47
   2 Glyoxylate + H+ => CO2 + 2 Hydroxy 3 oxopropanoate  (cytosol)
   Genes: WP_046308067.1

6. 2 hydroxy 3 oxopropionate reductase  NAD, EC 1.1.1, 1.1.1.60
   (R)-Glycerate + NAD+ <=> H+ + NADH + 2 Hydroxy 3 oxopropanoate  (cytosol)
   Genes: WP_046305781.1

7. Salicin 6 phosphate glucohydrolase, EC 3.2.1.86
   H2O + Salicin 6-phosphate => D-Glucose 6-phosphate + 2 Hydroxymethyl phenol  (cytosol)
   Genes: WP_046307360.1

Subsystem: Carbohydrates and related molecules